Cardiolipin Biosynthesis CL(20:3(11Z,14Z,17Z)/16:0/20:4(5Z,8Z,11Z,14Z)/18:2(9Z,12Z)) (SMP0233392)

Organism: Homo sapiens
Category: Metabolite Pathway / Metabolic

Description:
Cardiolipin (CL) is an important component of the inner mitochondrial membrane where it constitutes about 20% of the total lipid composition. It is essential for the optimal function of numerous enzymes that are involved in mitochondrial energy metabolism (Wikipedia). Cardiolipin biosynthesis occurs mainly in the mitochondria, but there also exists an alternative synthesis route for CDP-diacylglycerol that takes place in the endoplasmic reticulum. This second route may supplement this pathway. All membrane-localized enzymes are coloured dark green in the image. First, dihydroxyacetone phosphate (or glycerone phosphate) from glycolysis is used by the cytosolic enzyme glycerol-3-phosphate dehydrogenase [NAD(+)] to synthesize sn-glycerol 3-phosphate. Second, the mitochondrial outer membrane enzyme glycerol-3-phosphate acyltransferase esterifies an acyl-group to the sn-1 position of sn-glycerol 3-phosphate to form 1-acyl-sn-glycerol 3-phosphate (lysophosphatidic acid or LPA). Third, the enzyme 1-acyl-sn-glycerol-3-phosphate acyltransferase converts LPA into phosphatidic acid (PA or 1,2-diacyl-sn-glycerol 3-phosphate) by esterifying an acyl-group to the sn-2 position of the glycerol backbone. PA is then transferred to the inner mitochondrial membrane to continue cardiolipin synthesis. Fourth, magnesium-dependent phosphatidate cytidylyltransferase catalyzes the conversion of PA into CDP-diacylglycerol. Fifth, CDP-diacylglycerol--glycerol-3-phosphate 3-phosphatidyltransferase synthesizes phosphatidylglycerophosphate (PGP). Sixth, phosphatidylglycerophosphatase and protein-tyrosine phosphatase dephosphorylates PGP to form phosphatidylglycerol (PG). Last, cardiolipin synthase catalyzes the synthesis of cardiolipin by transferring a phosphatidyl group from a second CDP-diacylglycerol to PG. It requires a divalent metal cation cofactor.

References:
PMID 16678169, PMID 21173190, PMID 22409430, PMID 18238778, PMID 16460752, PMID 24549054, PMID 7772607, PMID 14702039, PMID 17974005